AGORA2 Escherichia coli KTE124: Transport, periplasmatic (part 5 of 6)
Organism: Escherichia coli KTE124
1137 reactions.

- Menaquinone 7 [cytosol] -> Menaquinone 7 [periplasm]. Menaquinone 7 secretion, periplasmatic, no gene assigned.
- Menaquinone 7 [extracellular space] <-> Menaquinone 7 [periplasm]. Menaquinone 7 diffusion extracellular to periplasm, no gene assigned.
- Morphine 3-Glucuronide [extracellular space] <-> Morphine 3-Glucuronide [periplasm]. Morphine 3-Glucuronide diffusion extracellular to periplasm, no gene assigned.
- proton [periplasm] + Morphine 3-Glucuronide [periplasm] -> proton [cytosol] + Morphine 3-Glucuronide [cytosol]. Glucuronate transport in via proton symport Morphine 3-Glucuronide, periplasmatic, no gene assigned.
- Morphine 6-Glucuronide [extracellular space] <-> Morphine 6-Glucuronide [periplasm]. Morphine 6-Glucuronide diffusion extracellular to periplasm, no gene assigned.
- proton [periplasm] + Morphine 6-Glucuronide [periplasm] -> proton [cytosol] + Morphine 6-Glucuronide [cytosol]. Glucuronate transport in via proton symport Morphine 6-Glucuronide, periplasmatic, no gene assigned.
- Morphine [cytosol] -> Morphine [periplasm]. beta-glucuronidase reaction product export Morphine, periplasmatic, no gene assigned.
- Morphine [extracellular space] <-> Morphine [periplasm]. Morphine diffusion extracellular to periplasm, no gene assigned.
- methanesulfonate [extracellular space] <-> methanesulfonate [periplasm]. methanesulfonate diffusion extracellular to periplasm, no gene assigned.
- ATP [cytosol] + Water [cytosol] + methanesulfonate [periplasm] -> ADP [cytosol] + proton [cytosol] + methanesulfonate [cytosol] + hydrogenphosphate [cytosol]. methanesulfonate transport via ABC system (periplasm), periplasmatic, no gene assigned.
- 5-Methyltetrahydrofolate [cytosol] -> 5-Methyltetrahydrofolate [periplasm]. Transport of Thf, Extracellular , periplasmatic, no gene assigned.
- Metronidazole Beta-D-Glucuronide [extracellular space] <-> Metronidazole Beta-D-Glucuronide [periplasm]. Metronidazole Beta-D-Glucuronide diffusion extracellular to periplasm, no gene assigned.
- proton [periplasm] + Metronidazole Beta-D-Glucuronide [periplasm] -> proton [cytosol] + Metronidazole Beta-D-Glucuronide [cytosol]. Glucuronate transport in via proton symport Metronidazole Beta-D-Glucuronide, periplasmatic, no gene assigned.
- Metronidazole [cytosol] -> Metronidazole [periplasm]. beta-glucuronidase reaction product export Metronidazole, periplasmatic, no gene assigned.
- Metronidazole [extracellular space] <-> Metronidazole [periplasm]. Metronidazole diffusion extracellular to periplasm, no gene assigned.
- Sodium [extracellular space] <-> Sodium [periplasm]. Sodium diffusion extracellular to periplasm, no gene assigned.
- proton [cytosol] + Nicotinate [cytosol] <-> proton [periplasm] + Nicotinate [periplasm]. Nicotinic acid transport by proton symport reversible, periplasmatic, no gene assigned.
- Nicotinate [extracellular space] <-> Nicotinate [periplasm]. Nicotinate diffusion extracellular to periplasm, no gene assigned.
- proton [periplasm] + Sodium [cytosol] <-> proton [cytosol] + Sodium [periplasm]. Sodium Proton Antiporter (H:Na Is 1:1), periplasmatic, no gene assigned.
- proton [cytosol] + Nicotinamide [cytosol] <-> proton [periplasm] + Nicotinamide [periplasm]. Nicotinamide transport by proton symport reversible, periplasmatic, no gene assigned.
- Nicotinamide [extracellular space] <-> Nicotinamide [periplasm]. Nicotinamide diffusion extracellular to periplasm, no gene assigned.
- Ammonium [periplasm] <-> Ammonium [cytosol]. Transport of Ammonium ion, periplasmatic, no gene assigned.
- Ammonium [extracellular space] <-> Ammonium [periplasm]. Ammonium diffusion extracellular to periplasm, no gene assigned.
- NMN [extracellular space] <-> NMN [periplasm]. NMN diffusion extracellular to periplasm, no gene assigned.
- NMN [periplasm] -> NMN [cytosol]. NMN permease, periplasmatic, no gene assigned.
- Nitrite [extracellular space] <-> Nitrite [periplasm]. Nitrite diffusion extracellular to periplasm, no gene assigned.
- proton [periplasm] + Nitrite [periplasm] -> proton [cytosol] + Nitrite [cytosol]. nitrite transport in via proton symport, irreversible, periplasmatic, no gene assigned.
- Nitrite [cytosol] + Nitrate [periplasm] -> Nitrite [periplasm] + Nitrate [cytosol]. nitrate transport in via nitrite antiport, periplasmatic, no gene assigned.
- Nitrate [extracellular space] <-> Nitrate [periplasm]. Nitrate diffusion extracellular to periplasm, no gene assigned.
- ATP [cytosol] + Water [cytosol] + Nitrate [periplasm] -> ADP [cytosol] + proton [cytosol] + Nitrate [cytosol] + hydrogenphosphate [cytosol]. nitrate transport via ABC system, periplasmatic (EC 3.6.3.26), no gene assigned.
- proton [periplasm] + Nitrate [periplasm] -> proton [cytosol] + Nitrate [cytosol]. nitrate transport in via proton symport, periplasmatic, no gene assigned.
- Nisoldipine (M5) Glucuronide [extracellular space] <-> Nisoldipine (M5) Glucuronide [periplasm]. Nisoldipine (M5) Glucuronide diffusion extracellular to periplasm, no gene assigned.
- proton [periplasm] + Nisoldipine (M5) Glucuronide [periplasm] -> proton [cytosol] + Nisoldipine (M5) Glucuronide [cytosol]. Glucuronate transport in via proton symport Nisoldipine (M5) Glucuronide, periplasmatic, no gene assigned.
- Nisoldipine (M5) [cytosol] -> Nisoldipine (M5) [periplasm]. beta-glucuronidase reaction product export Nisoldipine (M5), periplasmatic, no gene assigned.
- Nisoldipine (M5) [extracellular space] <-> Nisoldipine (M5) [periplasm]. Nisoldipine (M5) diffusion extracellular to periplasm, no gene assigned.
- Norverapamil Glucuronide [extracellular space] <-> Norverapamil Glucuronide [periplasm]. Norverapamil Glucuronide diffusion extracellular to periplasm, no gene assigned.
- proton [periplasm] + Norverapamil Glucuronide [periplasm] -> proton [cytosol] + Norverapamil Glucuronide [cytosol]. Glucuronate transport in via proton symport Norverapamil Glucuronide, periplasmatic, no gene assigned.
- Norverapamil [extracellular space] <-> Norverapamil [periplasm]. Norverapamil diffusion extracellular to periplasm, no gene assigned.
- N-Hydroxylated Phenacetin Glucuronide [extracellular space] <-> N-Hydroxylated Phenacetin Glucuronide [periplasm]. N-Hydroxylated Phenacetin Glucuronide diffusion extracellular to periplasm, no gene assigned.
- N-Hydroxylated Phenacetin Glucuronide [periplasm] + proton [periplasm] -> N-Hydroxylated Phenacetin Glucuronide [cytosol] + proton [cytosol]. Glucuronate transport in via proton symport N-Hydroxylated Phenacetin Glucuronide, periplasmatic, no gene assigned.
- N-Hydroxylated Phenacetin [cytosol] -> N-Hydroxylated Phenacetin [periplasm]. beta-glucuronidase reaction product export N-Hydroxylated Phenacetin, periplasmatic, no gene assigned.
- N-Hydroxylated Phenacetin [extracellular space] <-> N-Hydroxylated Phenacetin [periplasm]. N-Hydroxylated Phenacetin diffusion extracellular to periplasm, no gene assigned.
- O2 [periplasm] -> O2 [cytosol]. O2 transport in via diffusion, periplasmatic, no gene assigned.
- O2 [extracellular space] <-> O2 [periplasm]. O2 diffusion extracellular to periplasm, no gene assigned.
- octadecanoate (n-C18:0) [extracellular space] <-> octadecanoate (n-C18:0) [periplasm]. octadecanoate (n-C18:0) diffusion extracellular to periplasm, no gene assigned.
- proton [periplasm] + octadecanoate (n-C18:0) [periplasm] -> proton [cytosol] + octadecanoate (n-C18:0) [cytosol]. Octadecanoate transport via proton symport, periplasmatic, no gene assigned.
- O-Desmethylepigalantamine Glucuronide [extracellular space] <-> O-Desmethylepigalantamine Glucuronide [periplasm]. O-Desmethylepigalantamine Glucuronide diffusion extracellular to periplasm, no gene assigned.
- proton [periplasm] + O-Desmethylepigalantamine Glucuronide [periplasm] -> proton [cytosol] + O-Desmethylepigalantamine Glucuronide [cytosol]. Glucuronate transport in via proton symport O-Desmethylepigalantamine Glucuronide, periplasmatic, no gene assigned.
- O-Desmethylepigalantamine [cytosol] -> O-Desmethylepigalantamine [periplasm]. beta-glucuronidase reaction product export O-Desmethylepigalantamine, periplasmatic, no gene assigned.
- O-Desmethylepigalantamine [extracellular space] <-> O-Desmethylepigalantamine [periplasm]. O-Desmethylepigalantamine diffusion extracellular to periplasm, no gene assigned.
- O-Desmethylgalantamine Glucuronide [extracellular space] <-> O-Desmethylgalantamine Glucuronide [periplasm]. O-Desmethylgalantamine Glucuronide diffusion extracellular to periplasm, no gene assigned.
- proton [periplasm] + O-Desmethylgalantamine Glucuronide [periplasm] -> proton [cytosol] + O-Desmethylgalantamine Glucuronide [cytosol]. Glucuronate transport in via proton symport O-Desmethylgalantamine Glucuronide, periplasmatic, no gene assigned.
- O-Desmethylgalantamine [cytosol] -> O-Desmethylgalantamine [periplasm]. beta-glucuronidase reaction product export O-Desmethylgalantamine, periplasmatic, no gene assigned.
- O-Desmethylgalantamine [extracellular space] <-> O-Desmethylgalantamine [periplasm]. O-Desmethylgalantamine diffusion extracellular to periplasm, no gene assigned.
- Etravarine Monohydroxylated Glucuronide (M7) [extracellular space] <-> Etravarine Monohydroxylated Glucuronide (M7) [periplasm]. Etravarine Monohydroxylated Glucuronide (M7) diffusion extracellular to periplasm, no gene assigned.
- proton [periplasm] + Etravarine Monohydroxylated Glucuronide (M7) [periplasm] -> proton [cytosol] + Etravarine Monohydroxylated Glucuronide (M7) [cytosol]. Glucuronate transport in via proton symport Etravarine Monohydroxylated Glucuronide (M7), periplasmatic, no gene assigned.
- Etravarine Monohydroxylated (M1, M2, M3) [cytosol] -> Etravarine Monohydroxylated (M1, M2, M3) [periplasm]. beta-glucuronidase reaction product export Etravarine Monohydroxylated (M1  M2  M3), periplasmatic, no gene assigned.
- Etravarine Monohydroxylated (M1, M2, M3) [extracellular space] <-> Etravarine Monohydroxylated (M1, M2, M3) [periplasm]. Etravarine Monohydroxylated (M1, M2, M3) diffusion extracellular to periplasm, no gene assigned.
- Phenobarbital O-Glucuronide [extracellular space] <-> Phenobarbital O-Glucuronide [periplasm]. Phenobarbital O-Glucuronide diffusion extracellular to periplasm, no gene assigned.
- proton [periplasm] + Phenobarbital O-Glucuronide [periplasm] -> proton [cytosol] + Phenobarbital O-Glucuronide [cytosol]. Glucuronate transport in via proton symport Phenobarbital O-Glucuronide, periplasmatic, no gene assigned.
- P-Hydroxyphenobarbital [cytosol] -> P-Hydroxyphenobarbital [periplasm]. beta-glucuronidase reaction product export P-Hydroxyphenobarbital, periplasmatic, no gene assigned.
- P-Hydroxyphenobarbital [extracellular space] <-> P-Hydroxyphenobarbital [periplasm]. P-Hydroxyphenobarbital diffusion extracellular to periplasm, no gene assigned.
- oxalate(2-) [cytosol] -> oxalate(2-) [periplasm]. Oxalate secretion by diffusion, periplasmatic, no gene assigned.
- oxalate(2-) [extracellular space] <-> oxalate(2-) [periplasm]. oxalate(2-) diffusion extracellular to periplasm, no gene assigned.
- phenylacetate [extracellular space] <-> phenylacetate [periplasm]. phenylacetate diffusion extracellular to periplasm, no gene assigned.
- proton [periplasm] + phenylacetate [periplasm] <-> proton [cytosol] + phenylacetate [cytosol]. phenylacetate transport in via proton symporter, periplasmatic, no gene assigned.
- Lead [extracellular space] <-> Lead [periplasm]. Lead diffusion extracellular to periplasm, no gene assigned.
- ATP [cytosol] + Water [cytosol] + Lead [cytosol] -> ADP [cytosol] + proton [cytosol] + Lead [periplasm] + hydrogenphosphate [cytosol]. Lead (Pb+2) ABC transporter, periplasmatic, no gene assigned.
- p-Cresol [extracellular space] <-> p-Cresol [periplasm]. p-Cresol diffusion extracellular to periplasm, no gene assigned.
- proton [periplasm] + p-Cresol [periplasm] <-> proton [cytosol] + p-Cresol [cytosol]. p-cresol transport via proton symport, periplasmatic, no gene assigned.
- Protoheme [extracellular space] <-> Protoheme [periplasm]. Protoheme diffusion extracellular to periplasm, no gene assigned.
- ATP [cytosol] + Water [cytosol] + Protoheme [periplasm] -> ADP [cytosol] + proton [cytosol] + Protoheme [cytosol] + hydrogenphosphate [cytosol]. Heme transport via ABC system, periplasmatic, no gene assigned.
- L-phenylalanine [extracellular space] <-> L-phenylalanine [periplasm]. L-phenylalanine diffusion extracellular to periplasm, no gene assigned.
- proton [periplasm] + L-phenylalanine [periplasm] -> proton [cytosol] + L-phenylalanine [cytosol]. L-phenylalanine transport via proton symport, periplasmatic, no gene assigned.
- L-phenylalanine [periplasm] <-> L-phenylalanine [cytosol]. Transport of L-Phenylalanine  via Diffusion, periplasmatic, no gene assigned.
- 3-(3-Hydroxyphenyl)Propionate Glucuronide [extracellular space] <-> 3-(3-Hydroxyphenyl)Propionate Glucuronide [periplasm]. 3-(3-Hydroxyphenyl)Propionate Glucuronide diffusion extracellular to periplasm, no gene assigned.
- proton [periplasm] + 3-(3-Hydroxyphenyl)Propionate Glucuronide [periplasm] -> proton [cytosol] + 3-(3-Hydroxyphenyl)Propionate Glucuronide [cytosol]. Glucuronate transport in via proton symport 3-(3-Hydroxyphenyl)Propionate Glucuronide, periplasmatic, no gene assigned.
- p-hydroxyphenylpropionic acid [cytosol] -> p-hydroxyphenylpropionic acid [periplasm]. beta-glucuronidase reaction product export 3-(3-hydroxyphenyl)propionate, periplasmatic, no gene assigned.
- p-hydroxyphenylpropionic acid [extracellular space] <-> p-hydroxyphenylpropionic acid [periplasm]. p-hydroxyphenylpropionic acid diffusion extracellular to periplasm, no gene assigned.
- Phenacetin Glucuronide [extracellular space] <-> Phenacetin Glucuronide [periplasm]. Phenacetin Glucuronide diffusion extracellular to periplasm, no gene assigned.
- proton [periplasm] + Phenacetin Glucuronide [periplasm] -> proton [cytosol] + Phenacetin Glucuronide [cytosol]. Glucuronate transport in via proton symport Phenacetin Glucuronide, periplasmatic, no gene assigned.
- Pimelate [extracellular space] <-> Pimelate [periplasm]. Pimelate diffusion extracellular to periplasm, no gene assigned.
- Pimelate [periplasm] <-> Pimelate [cytosol]. pimelate transport via diffusion, reversible, periplasmatic, no gene assigned.
- ATP [cytosol] + Water [cytosol] + hydrogenphosphate [periplasm] -> ADP [cytosol] + proton [cytosol] + 2 hydrogenphosphate [cytosol]. phosphate transport via ABC system, periplasmatic, no gene assigned.
- proton [periplasm] + hydrogenphosphate [periplasm] -> proton [cytosol] + hydrogenphosphate [cytosol]. PIt6b irreversible, periplasmatic, no gene assigned.
- 3 Sodium [periplasm] + hydrogenphosphate [periplasm] -> 3 Sodium [cytosol] + hydrogenphosphate [cytosol]. PIt7ir, periplasmatic, no gene assigned.
- hydrogenphosphate [extracellular space] <-> hydrogenphosphate [periplasm]. hydrogenphosphate diffusion extracellular to periplasm, no gene assigned.
- (R)-Pantothenate [extracellular space] <-> (R)-Pantothenate [periplasm]. (R)-Pantothenate diffusion extracellular to periplasm, no gene assigned.
- Sodium [periplasm] + (R)-Pantothenate [periplasm] -> Sodium [cytosol] + (R)-Pantothenate [cytosol]. Pantothenate sodium symporter, periplasmatic, no gene assigned.
- proton [cytosol] + Propionate [cytosol] <-> proton [periplasm] + Propionate [periplasm]. Propionate transport via proton symport reversible, periplasmatic, no gene assigned.
- Propionate [extracellular space] <-> Propionate [periplasm]. propionate diffusion extracellular to periplasm, no gene assigned.
- Diphosphate [cytosol] -> Diphosphate [periplasm]. Diphosphate exporter, periplasmatic, no gene assigned.
- Diphosphate [extracellular space] <-> Diphosphate [periplasm]. Diphosphate diffusion extracellular to periplasm, no gene assigned.
- Phenylpropanoate [extracellular space] <-> Phenylpropanoate [periplasm]. Phenylpropanoate diffusion extracellular to periplasm, no gene assigned.
- proton [periplasm] + Phenylpropanoate [periplasm] <-> proton [cytosol] + Phenylpropanoate [cytosol]. 3-phenylpropionate transport via proton symport, reversible, periplasmatic, no gene assigned.
- Probenecid Acyl Beta-D-Glucuronide [extracellular space] <-> Probenecid Acyl Beta-D-Glucuronide [periplasm]. Probenecid Acyl Beta-D-Glucuronide diffusion extracellular to periplasm, no gene assigned.
- proton [periplasm] + Probenecid Acyl Beta-D-Glucuronide [periplasm] -> proton [cytosol] + Probenecid Acyl Beta-D-Glucuronide [cytosol]. Glucuronate transport in via proton symport Probenecid Acyl Beta-D-Glucuronide, periplasmatic, no gene assigned.
- Probenecid [cytosol] -> Probenecid [periplasm]. beta-glucuronidase reaction product export Probenecid, periplasmatic, no gene assigned.
- Probenecid [extracellular space] <-> Probenecid [periplasm]. Probenecid diffusion extracellular to periplasm, no gene assigned.
- Prontosil Glucuronide [extracellular space] <-> Prontosil Glucuronide [periplasm]. Prontosil Glucuronide diffusion extracellular to periplasm, no gene assigned.
- proton [periplasm] + Prontosil Glucuronide [periplasm] -> proton [cytosol] + Prontosil Glucuronide [cytosol]. Glucuronate transport in via proton symport Prontosil Glucuronide, periplasmatic, no gene assigned.
- Prontosil [cytosol] -> Prontosil [periplasm]. beta-glucuronidase reaction product export Prontosil, periplasmatic, no gene assigned.
- Prontosil [extracellular space] <-> Prontosil [periplasm]. Prontosil diffusion extracellular to periplasm, no gene assigned.
- Propranolol Glucuronide [extracellular space] <-> Propranolol Glucuronide [periplasm]. Propranolol Glucuronide diffusion extracellular to periplasm, no gene assigned.
- proton [periplasm] + Propranolol Glucuronide [periplasm] -> proton [cytosol] + Propranolol Glucuronide [cytosol]. Glucuronate transport in via proton symport Propranolol Glucuronide, periplasmatic, no gene assigned.
- Propranolol [cytosol] -> Propranolol [periplasm]. beta-glucuronidase reaction product export Propranolol, periplasmatic, no gene assigned.
- Propranolol [extracellular space] <-> Propranolol [periplasm]. Propranolol diffusion extracellular to periplasm, no gene assigned.
- L-proline [extracellular space] <-> L-proline [periplasm]. L-proline diffusion extracellular to periplasm, no gene assigned.
- L-proline [periplasm] <-> L-proline [cytosol]. Transport of Proline via Pat4, periplasmatic, no gene assigned.
- ATP [cytosol] + Water [cytosol] + L-proline [periplasm] -> ADP [cytosol] + proton [cytosol] + hydrogenphosphate [cytosol] + L-proline [cytosol]. L-proline transport via ABC system, periplasmatic, no gene assigned.
- proton [periplasm] + L-proline [periplasm] -> proton [cytosol] + L-proline [cytosol]. L proline transport in via proton symport, periplasmatic, no gene assigned.
- Sodium [periplasm] + L-proline [periplasm] -> Sodium [cytosol] + L-proline [cytosol]. Na+/Proline-L Symporter, periplasmatic, no gene assigned.
- Paroxetine Mii Glucuronide [extracellular space] <-> Paroxetine Mii Glucuronide [periplasm]. Paroxetine Mii Glucuronide diffusion extracellular to periplasm, no gene assigned.
- proton [periplasm] + Paroxetine Mii Glucuronide [periplasm] -> proton [cytosol] + Paroxetine Mii Glucuronide [cytosol]. Glucuronate transport in via proton symport Paroxetine Mii Glucuronide, periplasmatic, no gene assigned.
- Paroxetine Mii [cytosol] -> Paroxetine Mii [periplasm]. beta-glucuronidase reaction product export Paroxetine Mii, periplasmatic, no gene assigned.
- Paroxetine Mii [extracellular space] <-> Paroxetine Mii [periplasm]. Paroxetine Mii diffusion extracellular to periplasm, no gene assigned.
- Paroxetine Mi Glucuronide [extracellular space] <-> Paroxetine Mi Glucuronide [periplasm]. Paroxetine Mi Glucuronide diffusion extracellular to periplasm, no gene assigned.
- proton [periplasm] + Paroxetine Mi Glucuronide [periplasm] -> proton [cytosol] + Paroxetine Mi Glucuronide [cytosol]. Glucuronate transport in via proton symport Paroxetine Mi Glucuronide, periplasmatic, no gene assigned.
- Paroxetine Mi [cytosol] -> Paroxetine Mi [periplasm]. beta-glucuronidase reaction product export Paroxetine Mi, periplasmatic, no gene assigned.
- Paroxetine Mi [extracellular space] <-> Paroxetine Mi [periplasm]. Paroxetine Mi diffusion extracellular to periplasm, no gene assigned.
- pitavastatin-glucuronide [extracellular space] <-> pitavastatin-glucuronide [periplasm]. pitavastatin-glucuronide diffusion extracellular to periplasm, no gene assigned.
- proton [periplasm] + pitavastatin-glucuronide [periplasm] -> proton [cytosol] + pitavastatin-glucuronide [cytosol]. Glucuronate transport in via proton symport pitavastatin-glucuronide, periplasmatic, no gene assigned.
- pitavastatin [cytosol] -> pitavastatin [periplasm]. beta-glucuronidase reaction product export pitavastatin, periplasmatic, no gene assigned.
- pitavastatin [extracellular space] <-> pitavastatin [periplasm]. pitavastatin diffusion extracellular to periplasm, no gene assigned.
- pravastatin glucuronide [extracellular space] <-> pravastatin glucuronide [periplasm]. pravastatin glucuronide diffusion extracellular to periplasm, no gene assigned.
- proton [periplasm] + pravastatin glucuronide [periplasm] -> proton [cytosol] + pravastatin glucuronide [cytosol]. Glucuronate transport in via proton symport pravastatin glucuronide, periplasmatic, no gene assigned.
- pravastatin [cytosol] -> pravastatin [periplasm]. beta-glucuronidase reaction product export pravastatin, periplasmatic, no gene assigned.
- pravastatin [extracellular space] <-> pravastatin [periplasm]. pravastatin diffusion extracellular to periplasm, no gene assigned.
- Pyridoxamine [extracellular space] <-> Pyridoxamine [periplasm]. Pyridoxamine diffusion extracellular to periplasm, no gene assigned.
- ATP [cytosol] + Water [cytosol] + Pyridoxamine [periplasm] -> ADP [cytosol] + proton [cytosol] + hydrogenphosphate [cytosol] + Pyridoxamine [cytosol]. Pyridoxamine transport via ECF transporter, periplasmatic, no gene assigned.
- Pyridoxine [extracellular space] <-> Pyridoxine [periplasm]. Pyridoxine diffusion extracellular to periplasm, no gene assigned.
- ATP [cytosol] + Water [cytosol] + Pyridoxine [periplasm] -> ADP [cytosol] + proton [cytosol] + hydrogenphosphate [cytosol] + Pyridoxine [cytosol]. Pyridoxine transport via ECF transporter, periplasmatic, no gene assigned.
- Pyridoxal [extracellular space] <-> Pyridoxal [periplasm]. Pyridoxal diffusion extracellular to periplasm, no gene assigned.
- ATP [cytosol] + Water [cytosol] + Pyridoxal [periplasm] -> ADP [cytosol] + proton [cytosol] + hydrogenphosphate [cytosol] + Pyridoxal [cytosol]. Pyridoxal transport via ECF transporter, periplasmatic, no gene assigned.
- Lactam N-Glucuronide Of R406 [extracellular space] <-> Lactam N-Glucuronide Of R406 [periplasm]. Lactam N-Glucuronide Of R406 diffusion extracellular to periplasm, no gene assigned.
- proton [periplasm] + Lactam N-Glucuronide Of R406 [periplasm] -> proton [cytosol] + Lactam N-Glucuronide Of R406 [cytosol]. Glucuronate transport in via proton symport Lactam N-Glucuronide Of R406, periplasmatic, no gene assigned.
- R406 [cytosol] -> R406 [periplasm]. beta-glucuronidase reaction product export R406, periplasmatic, no gene assigned.
- R406 [extracellular space] <-> R406 [periplasm]. R406 diffusion extracellular to periplasm, no gene assigned.
- Glucuronide R529 [extracellular space] <-> Glucuronide R529 [periplasm]. Glucuronide R529 diffusion extracellular to periplasm, no gene assigned.
- proton [periplasm] + Glucuronide R529 [periplasm] -> proton [cytosol] + Glucuronide R529 [cytosol]. Glucuronate transport in via proton symport Glucuronide R529, periplasmatic, no gene assigned.
- R529 [cytosol] -> R529 [periplasm]. beta-glucuronidase reaction product export R529, periplasmatic, no gene assigned.
- R529 [extracellular space] <-> R529 [periplasm]. R529 diffusion extracellular to periplasm, no gene assigned.
- R788 (Fostamatinib) [extracellular space] <-> R788 (Fostamatinib) [periplasm]. R788 (Fostamatinib) diffusion extracellular to periplasm, no gene assigned.
- regorafenib-N-ß-glucuronide [extracellular space] <-> regorafenib-N-ß-glucuronide [periplasm]. regorafenib-N-?î?Ö-glucuronide diffusion extracellular to periplasm, no gene assigned.
- proton [periplasm] + regorafenib-N-ß-glucuronide [periplasm] -> proton [cytosol] + regorafenib-N-ß-glucuronide [cytosol]. Glucuronate transport in via proton symport regorafenib-glucuronide, periplasmatic, no gene assigned.
- Regorafenib [cytosol] -> Regorafenib [periplasm]. beta-glucuronidase reaction product export regorafenib, periplasmatic, no gene assigned.
- Regorafenib [extracellular space] <-> Regorafenib [periplasm]. Regorafenib diffusion extracellular to periplasm, no gene assigned.
- Repaglinide Acyl-Beta-D-Glucuronide [extracellular space] <-> Repaglinide Acyl-Beta-D-Glucuronide [periplasm]. Repaglinide Acyl-Beta-D-Glucuronide diffusion extracellular to periplasm, no gene assigned.
- proton [periplasm] + Repaglinide Acyl-Beta-D-Glucuronide [periplasm] -> proton [cytosol] + Repaglinide Acyl-Beta-D-Glucuronide [cytosol]. Glucuronate transport in via proton symport Repaglinide Acyl-Beta-D-Glucuronide, periplasmatic, no gene assigned.
- Repaglinide [cytosol] -> Repaglinide [periplasm]. beta-glucuronidase reaction product export Repaglinide, periplasmatic, no gene assigned.
- Repaglinide [extracellular space] <-> Repaglinide [periplasm]. Repaglinide diffusion extracellular to periplasm, no gene assigned.
- Riboflavin [extracellular space] <-> Riboflavin [periplasm]. Riboflavin diffusion extracellular to periplasm, no gene assigned.
- proton [periplasm] + Riboflavin [periplasm] <-> proton [cytosol] + Riboflavin [cytosol]. riboflavin transport in via proton symport reversible, periplasmatic, no gene assigned.
- D-ribose [extracellular space] <-> D-ribose [periplasm]. D-ribose diffusion extracellular to periplasm, no gene assigned.
- ATP [cytosol] + Water [cytosol] + D-ribose [periplasm] -> ADP [cytosol] + proton [cytosol] + hydrogenphosphate [cytosol] + D-ribose [cytosol]. D-ribose transport via ABC system, periplasmatic (EC 3.6.3.17), no gene assigned.
- ATP [cytosol] + Water [cytosol] + D-ribose [cytosol] -> ADP [cytosol] + proton [cytosol] + hydrogenphosphate [cytosol] + D-ribose [periplasm]. D-ribose transport out via ABC system, periplasmatic, no gene assigned.
- L-Rhamnose [extracellular space] <-> L-Rhamnose [periplasm]. L-Rhamnose diffusion extracellular to periplasm, no gene assigned.
- proton [periplasm] + L-Rhamnose [periplasm] <-> proton [cytosol] + L-Rhamnose [cytosol]. L-rhamnose transport via proton symport, periplasmatic, no gene assigned.
- SKF 104557 Carbamyl Glucuronide [extracellular space] <-> SKF 104557 Carbamyl Glucuronide [periplasm]. SKF 104557 Carbamyl Glucuronide diffusion extracellular to periplasm, no gene assigned.
- proton [periplasm] + SKF 104557 Carbamyl Glucuronide [periplasm] -> proton [cytosol] + SKF 104557 Carbamyl Glucuronide [cytosol]. Glucuronate transport in via proton symport SKF 104557 Carbamyl Glucuronide, periplasmatic, no gene assigned.
- SKF 104557 (N-Despropyl Ropinirole) [cytosol] -> SKF 104557 (N-Despropyl Ropinirole) [periplasm]. beta-glucuronidase reaction product export SKF 104557  (N-Despropyl Ropinirole), periplasmatic, no gene assigned.
- SKF 104557 (N-Despropyl Ropinirole) [extracellular space] <-> SKF 104557 (N-Despropyl Ropinirole) [periplasm]. SKF 104557  (N-Despropyl Ropinirole) diffusion extracellular to periplasm, no gene assigned.
- SKF 96990 Glucuronide [extracellular space] <-> SKF 96990 Glucuronide [periplasm]. SKF 96990 Glucuronide diffusion extracellular to periplasm, no gene assigned.
- proton [periplasm] + SKF 96990 Glucuronide [periplasm] -> proton [cytosol] + SKF 96990 Glucuronide [cytosol]. Glucuronate transport in via proton symport SKF 96990 Glucuronide, periplasmatic, no gene assigned.
- SKF 96990 [cytosol] -> SKF 96990 [periplasm]. beta-glucuronidase reaction product export SKF 96990, periplasmatic, no gene assigned.
- SKF 96990 [extracellular space] <-> SKF 96990 [periplasm]. SKF 96990 diffusion extracellular to periplasm, no gene assigned.
- SKF 89124 Glucuronide [extracellular space] <-> SKF 89124 Glucuronide [periplasm]. SKF 89124 Glucuronide diffusion extracellular to periplasm, no gene assigned.
- proton [periplasm] + SKF 89124 Glucuronide [periplasm] -> proton [cytosol] + SKF 89124 Glucuronide [cytosol]. Glucuronate transport in via proton symport SKF 89124 Glucuronide, periplasmatic, no gene assigned.
- Hydroxy Ropinirole [cytosol] -> Hydroxy Ropinirole [periplasm]. beta-glucuronidase reaction product export Hydroxy Ropinirole, periplasmatic, no gene assigned.
- Hydroxy Ropinirole [extracellular space] <-> Hydroxy Ropinirole [periplasm]. Hydroxy Ropinirole diffusion extracellular to periplasm, no gene assigned.
- rosuvastatin-glucuronide [extracellular space] <-> rosuvastatin-glucuronide [periplasm]. rosuvastatin-glucuronide diffusion extracellular to periplasm, no gene assigned.
- proton [periplasm] + rosuvastatin-glucuronide [periplasm] -> proton [cytosol] + rosuvastatin-glucuronide [cytosol]. Glucuronate transport in via proton symport rosuvastatin-glucuronide, periplasmatic, no gene assigned.
- rosuvastatin [cytosol] -> rosuvastatin [periplasm]. beta-glucuronidase reaction product export rosuvastatin, periplasmatic, no gene assigned.
- rosuvastatin [extracellular space] <-> rosuvastatin [periplasm]. rosuvastatin diffusion extracellular to periplasm, no gene assigned.
- R-6-Hydroxywarfarin Glucuronate [extracellular space] <-> R-6-Hydroxywarfarin Glucuronate [periplasm]. R-6-Hydroxywarfarin Glucuronate diffusion extracellular to periplasm, no gene assigned.
- R-6-Hydroxywarfarin Glucuronate [periplasm] + proton [periplasm] -> R-6-Hydroxywarfarin Glucuronate [cytosol] + proton [cytosol]. Glucuronate transport in via proton symport R-6-Hydroxywarfarin Glucuronate, periplasmatic, no gene assigned.
- R-6-Hydroxywarfarin [cytosol] -> R-6-Hydroxywarfarin [periplasm]. beta-glucuronidase reaction product export R-6-Hydroxywarfarin, periplasmatic, no gene assigned.
- R-6-Hydroxywarfarin [extracellular space] <-> R-6-Hydroxywarfarin [periplasm]. R-6-Hydroxywarfarin diffusion extracellular to periplasm, no gene assigned.
- R-7-Hydroxy Warfarin Glucuronate [extracellular space] <-> R-7-Hydroxy Warfarin Glucuronate [periplasm]. R-7-Hydroxy Warfarin Glucuronate diffusion extracellular to periplasm, no gene assigned.
- R-7-Hydroxy Warfarin Glucuronate [periplasm] + proton [periplasm] -> R-7-Hydroxy Warfarin Glucuronate [cytosol] + proton [cytosol]. Glucuronate transport in via proton symport R-7-Hydroxy Warfarin Glucuronate, periplasmatic, no gene assigned.
- R-7-Hydroxywarfarin [cytosol] -> R-7-Hydroxywarfarin [periplasm]. beta-glucuronidase reaction product export R-7-Hydroxywarfarin, periplasmatic, no gene assigned.
- R-7-Hydroxywarfarin [extracellular space] <-> R-7-Hydroxywarfarin [periplasm]. R-7-Hydroxywarfarin diffusion extracellular to periplasm, no gene assigned.
- R-8-Hydroxywarfarin Glucuronate [extracellular space] <-> R-8-Hydroxywarfarin Glucuronate [periplasm]. R-8-Hydroxywarfarin Glucuronate diffusion extracellular to periplasm, no gene assigned.
- R-8-Hydroxywarfarin Glucuronate [periplasm] + proton [periplasm] -> R-8-Hydroxywarfarin Glucuronate [cytosol] + proton [cytosol]. Glucuronate transport in via proton symport R-8-Hydroxywarfarin Glucuronate, periplasmatic, no gene assigned.
- R-8-Hydroxywarfarin [cytosol] -> R-8-Hydroxywarfarin [periplasm]. beta-glucuronidase reaction product export R-8-Hydroxywarfarin, periplasmatic, no gene assigned.
- R-8-Hydroxywarfarin [extracellular space] <-> R-8-Hydroxywarfarin [periplasm]. R-8-Hydroxywarfarin diffusion extracellular to periplasm, no gene assigned.
- Salicin [extracellular space] <-> Salicin [periplasm]. Salicin diffusion extracellular to periplasm, no gene assigned.
- Phosphoenolpyruvate [cytosol] + Salicin [periplasm] -> Pyruvate [cytosol] + Salicin 6-phosphate [cytosol]. salicin transport via PEP:Pyr PTS, periplasmatic, no gene assigned.
- D-glucitol [extracellular space] <-> D-glucitol [periplasm]. D-glucitol diffusion extracellular to periplasm, no gene assigned.
- Phosphoenolpyruvate [cytosol] + D-glucitol [periplasm] -> Pyruvate [cytosol] + D-Sorbitol 6-phosphate [cytosol]. D sorbitol transport via PEPPyr PTS, periplasmatic, no gene assigned.
- Sb-611855 (Intermediate Of M3) [cytosol] -> Sb-611855 (Intermediate Of M3) [periplasm]. beta-glucuronidase reaction product export Sb-611855 (Intermediate Of M3), periplasmatic, no gene assigned.
- Sb-611855 (Intermediate Of M3) [extracellular space] <-> Sb-611855 (Intermediate Of M3) [periplasm]. Sb-611855 (Intermediate Of M3) diffusion extracellular to periplasm, no gene assigned.
- Sb_Y (Intermediate Of M4) [cytosol] -> Sb_Y (Intermediate Of M4) [periplasm]. beta-glucuronidase reaction product export Sb_Y (Intermediate Of M4), periplasmatic, no gene assigned.
- Sb_Y (Intermediate Of M4) [extracellular space] <-> Sb_Y (Intermediate Of M4) [periplasm]. Sb_Y (Intermediate Of M4) diffusion extracellular to periplasm, no gene assigned.
- SCH 488128 [extracellular space] <-> SCH 488128 [periplasm]. SCH 488128 diffusion extracellular to periplasm, no gene assigned.
- proton [periplasm] + SCH 488128 [periplasm] -> proton [cytosol] + SCH 488128 [cytosol]. Glucuronate transport in via proton symport SCH 488128, periplasmatic, no gene assigned.
- SCH 57871 Glucuronide [extracellular space] <-> SCH 57871 Glucuronide [periplasm]. SCH 57871 Glucuronide diffusion extracellular to periplasm, no gene assigned.
- proton [periplasm] + SCH 57871 Glucuronide [periplasm] -> proton [cytosol] + SCH 57871 Glucuronide [cytosol]. Glucuronate transport in via proton symport SCH 57871 Glucuronide, periplasmatic, no gene assigned.
- SCH 57871 [cytosol] -> SCH 57871 [periplasm]. beta-glucuronidase reaction product export SCH 57871, periplasmatic, no gene assigned.
- SCH 57871 [extracellular space] <-> SCH 57871 [periplasm]. SCH 57871 diffusion extracellular to periplasm, no gene assigned.